# Citrate cycle (TCA cycle) - Serratia marcescens subsp. marcescens Db11
KEGG pathway smac00020
Organism: Serratia marcescens subsp. marcescens Db11 (Prokaryotes > Bacteria > Enterobacteria > Serratia)
The steps and any description are KEGG's general ones. This genome's genes are matched to them by orthology.
Class: Metabolism > Carbohydrate metabolism

The citrate cycle (TCA cycle, Krebs cycle) is an important aerobic pathway for the final steps of the oxidation of carbohydrates and fatty acids. The cycle starts with acetyl-CoA, the activated form of acetate, derived from glycolysis and pyruvate oxidation for carbohydrates and from beta oxidation of fatty acids. The two-carbon acetyl group in acetyl-CoA is transferred to the four-carbon compound of oxaloacetate to form the six-carbon compound of citrate. In a series of reactions two carbons in citrate are oxidized to CO2 and the reaction pathway supplies NADH for use in the oxidative phosphorylation and other metabolic processes. The pathway also supplies important precursor metabolites including 2-oxoglutarate. At the end of the cycle the remaining four-carbon part is transformed back to oxaloacetate. According to the genome sequence data, many organisms seem to lack genes for the full cycle, but contain genes for specific segments.

Citrate cycle (TCA cycle, Krebs cycle) (module M00009, complete in this genome):
Step 1: Acetyl-CoA + Oxaloacetate <=> Citrate. Citrate + CoA <=> Acetyl-CoA + H2O + Oxaloacetate (R00351, EC 2.3.3.1). Catalysed by citrate synthase: gltA (SMDB11_0505).
Step 2: Citrate <=> Isocitrate. Citrate <=> cis-Aconitate + H2O (R01325, EC 4.2.1.3). Catalysed by aconitate hydratase: acnA (SMDB11_1919); aconitate hydratase 2 / 2-methylisocitrate dehydratase: acnB (SMDB11_3416). Then: Isocitrate <=> cis-Aconitate + H2O (R01900, EC 4.2.1.3). Catalysed by aconitate hydratase: acnA; aconitate hydratase 2 / 2-methylisocitrate dehydratase: acnB. Alternatively: Citrate <=> Isocitrate (R01324, EC 4.2.1.3). Catalysed by aconitate hydratase: acnA; aconitate hydratase 2 / 2-methylisocitrate dehydratase: acnB.
Step 3: Isocitrate => 2-Oxoglutarate. Isocitrate + NADP+ <=> Oxalosuccinate + NADPH + H+ (R01899, EC 1.1.1.42). Catalysed by isocitrate dehydrogenase: icdA (SMDB11_1310). Then: Oxalosuccinate <=> 2-Oxoglutarate + CO2 (R00268, EC 1.1.1.42). Catalysed by isocitrate dehydrogenase: icdA. Alternatively: Isocitrate + NADP+ <=> 2-Oxoglutarate + CO2 + NADPH + H+ (R00267, EC 1.1.1.42). Catalysed by isocitrate dehydrogenase: icdA.
Step 4: 2-Oxoglutarate + Enzyme N6-(lipoyl)lysine => [Dihydrolipoyllysine-residue succinyltransferase] S-succinyldihydrolipoyllysine. 2-Oxoglutarate + Thiamin diphosphate <=> 3-Carboxy-1-hydroxypropyl-ThPP + CO2 (R00621, EC 1.2.4.2). Catalysed by 2-oxoglutarate dehydrogenase E1 component: sucA (SMDB11_0510). Then: 3-Carboxy-1-hydroxypropyl-ThPP + Enzyme N6-(lipoyl)lysine <=> [Dihydrolipoyllysine-residue succinyltransferase] S-succinyldihydrolipoyllysine + Thiamin diphosphate (R03316, EC 1.2.4.2). Catalysed by 2-oxoglutarate dehydrogenase E1 component: sucA. Alternatively: 2-Oxoglutarate + Enzyme N6-(lipoyl)lysine <=> [Dihydrolipoyllysine-residue succinyltransferase] S-succinyldihydrolipoyllysine + CO2 (R01700, EC 1.2.4.2). Catalysed by 2-oxoglutarate dehydrogenase E1 component: sucA.
Step 5: [Dihydrolipoyllysine-residue succinyltransferase] S-succinyldihydrolipoyllysine <=> Succinyl-CoA + Enzyme N6-(dihydrolipoyl)lysine. Succinyl-CoA + Enzyme N6-(dihydrolipoyl)lysine <=> CoA + [Dihydrolipoyllysine-residue succinyltransferase] S-succinyldihydrolipoyllysine (R02570, EC 2.3.1.61). Catalysed by 2-oxoglutarate dehydrogenase E2 component (dihydrolipoamide succinyltransferase): sucB (SMDB11_0511).
Step 6: Enzyme N6-(dihydrolipoyl)lysine <=> Enzyme N6-(lipoyl)lysine. Enzyme N6-(dihydrolipoyl)lysine + NAD+ <=> Enzyme N6-(lipoyl)lysine + NADH + H+ (R07618, EC 1.8.1.4). Catalysed by dihydrolipoyl dehydrogenase: SMDB11_3999, lpdA (SMDB11_3417).
Step 7: Succinyl-CoA <=> Succinate. ATP + Succinate + CoA <=> ADP + Orthophosphate + Succinyl-CoA (R00405, EC 6.2.1.5). Catalysed by succinyl-CoA synthetase alpha subunit: sucD (SMDB11_0513); succinyl-CoA synthetase beta subunit: sucC (SMDB11_0512).
Step 8: Succinate <=> Fumarate. Quinone + Succinate <=> Hydroquinone + Fumarate (R02164, EC 1.3.5.1). Catalysed by succinate dehydrogenase flavoprotein subunit: sdhA (SMDB11_0508); succinate dehydrogenase iron-sulfur subunit: sdhB (SMDB11_0509); succinate dehydrogenase cytochrome b subunit: sdhC (SMDB11_0506); succinate dehydrogenase membrane anchor subunit: sdhD (SMDB11_0507); succinate dehydrogenase flavoprotein subunit: frdA (SMDB11_4467); succinate dehydrogenase iron-sulfur subunit: frdB (SMDB11_4466); succinate dehydrogenase subunit C: frdC (SMDB11_4465); succinate dehydrogenase subunit D: frdD (SMDB11_4464).
Step 9: Fumarate <=> (S)-Malate. (S)-Malate <=> Fumarate + H2O (R01082, EC 4.2.1.2). Catalysed by fumarate hydratase, class I: fumA (SMDB11_3428); fumarate hydratase, class II: fumC (SMDB11_1536).
Step 10: (S)-Malate => Oxaloacetate. (S)-Malate + NAD+ <=> Oxaloacetate + NADH + H+ (R00342, EC 1.1.1.37). Catalysed by malate dehydrogenase: mdh (SMDB11_4522). Alternatively: (S)-Malate + Quinone <=> Oxaloacetate + Hydroquinone (R00361, EC 1.1.5.4). Catalysed by malate dehydrogenase (quinone): mqo (SMDB11_0794).

Pyruvate oxidation, pyruvate => acetyl-CoA (module M00307, complete in this genome):
Step 1: Pyruvate + Thiamin diphosphate => 2-(alpha-Hydroxyethyl)thiamine diphosphate. Pyruvate + Thiamin diphosphate <=> 2-(alpha-Hydroxyethyl)thiamine diphosphate + CO2 (R00014, EC 1.2.4.1). Catalysed by pyruvate dehydrogenase E1 component: SMDB11_2297, aceE (SMDB11_3419).
Step 2: 2-(alpha-Hydroxyethyl)thiamine diphosphate + Enzyme N6-(lipoyl)lysine <=> [Dihydrolipoyllysine-residue acetyltransferase] S-acetyldihydrolipoyllysine + Thiamin diphosphate (R03270, EC 1.2.4.1). Catalysed by pyruvate dehydrogenase E1 component: SMDB11_2297, aceE.
Step 3: [Dihydrolipoyllysine-residue acetyltransferase] S-acetyldihydrolipoyllysine <=> Acetyl-CoA + Enzyme N6-(dihydrolipoyl)lysine. Acetyl-CoA + Enzyme N6-(dihydrolipoyl)lysine <=> CoA + [Dihydrolipoyllysine-residue acetyltransferase] S-acetyldihydrolipoyllysine (R02569, EC 2.3.1.12). Catalysed by pyruvate dehydrogenase E2 component (dihydrolipoyllysine-residue acetyltransferase): aceF (SMDB11_3418).
* Alternative to steps 1-3: Pyruvate => Acetyl-CoA. Pyruvate + CoA + NAD+ <=> Acetyl-CoA + CO2 + NADH + H+ (R00209, EC 1.2.1.104). Catalysed by pyruvate dehydrogenase E1 component: SMDB11_2297, aceE; dihydrolipoyl dehydrogenase: SMDB11_3999, lpdA; pyruvate dehydrogenase E2 component (dihydrolipoyllysine-residue acetyltransferase): aceF. Alternatively: 2 Reduced ferredoxin + Acetyl-CoA + CO2 + 2 H+ <=> 2 Oxidized ferredoxin + Pyruvate + CoA (R01196, EC 1.2.7.1). Catalysed by pyruvate-ferredoxin/flavodoxin oxidoreductase: SMDB11_1856. Alternatively: Pyruvate + CoA + Oxidized flavodoxin <=> Acetyl-CoA + CO2 + Reduced flavodoxin (R10866, EC 1.2.8.1). Catalysed by pyruvate-ferredoxin/flavodoxin oxidoreductase: SMDB11_1856.
Step 4: Enzyme N6-(dihydrolipoyl)lysine <=> Enzyme N6-(lipoyl)lysine. Reaction R07618 (SMDB11_3999, lpdA), as in step 6 of module M00009.

Further reactions:
* Oxaloacetate => Phosphoenolpyruvate. ATP + Oxaloacetate <=> ADP + Phosphoenolpyruvate + CO2 (R00341, EC 4.1.1.49). Catalysed by phosphoenolpyruvate carboxykinase (ATP): pckA (SMDB11_1364), SMDB11_3863.

Compounds on the reference map, across all species:
Pyruvate; Acetyl-CoA; 2-Oxoglutarate; Oxaloacetate; Succinate; Thiamin diphosphate; Phosphoenolpyruvate; Succinyl-CoA; Fumarate; (S)-Malate; Citrate; Isocitrate; cis-Aconitate; 2-(alpha-Hydroxyethyl)thiamine diphosphate; Oxalosuccinate; 3-Carboxy-1-hydroxypropyl-ThPP; Enzyme N6-(lipoyl)lysine; Enzyme N6-(dihydrolipoyl)lysine; [Dihydrolipoyllysine-residue succinyltransferase] S-succinyldihydrolipoyllysine; [Dihydrolipoyllysine-residue acetyltransferase] S-acetyldihydrolipoyllysine

Modules complete in this genome:
* Citrate cycle, first carbon oxidation, oxaloacetate => 2-oxoglutarate (M00010)
* Citrate cycle, second carbon oxidation, 2-oxoglutarate => oxaloacetate (M00011)
* Gluconeogenesis, oxaloacetate => fructose-6P (M00003)
* Citrate cycle (TCA cycle, Krebs cycle) (M00009)
* Pyruvate oxidation, pyruvate => acetyl-CoA (M00307)
* Methylcitrate cycle (M00982)

Related pathways:
* Glycolysis / Gluconeogenesis; Ascorbate and aldarate metabolism; Fatty acid biosynthesis; Fatty acid degradation; Oxidative phosphorylation; Arginine biosynthesis; Alanine, aspartate and glutamate metabolism; Valine, leucine and isoleucine degradation; Tyrosine metabolism; D-Amino acid metabolism; Glyoxylate and dicarboxylate metabolism
